1283.78 (emmamglass/ProbioticsAndWomensHealth): Primary bile acid biosynthesis
Organism: Staphylococcus haemolyticus
4 reactions and 1 gene.
The model file names no subsystems; reactions are grouped by the subsystem or pathway that their identifiers have in BiGG, VMH, KEGG or MetaCyc, so a group may be only a fragment of its pathway.
The model names genes by KEGG entries, such as cbb:CLD_2374. These are probably homologs, not this organism's own genes.

reaction | equation | compartment | EC | gene rule | PMID
rxn02795_c: Glycochenodeoxycholate amidohydrolase | Glycochenodeoxycholate + H2O ⇌ Glycine + Chenodiol | cytosol | 3.5.1.24 | cbb:CLD_2374 | -
rxn04068_c: Glycocholate amidohydrolase | Glycocholate + H2O ⇌ Cholate + Glycine | cytosol | 3.5.1.24 | cbb:CLD_2374 | -
rxn02015_c: Taurocholate amidohydrolase | Taurocholate + H2O ⇌ Taurine + Cholate | cytosol | 3.5.1.24 | cbb:CLD_2374 | -
rxn02796_c: chenodeoxycholoyltaurine amidohydrolase | Taurochenodeoxycholate + H2O ⇌ Taurine + Chenodiol | cytosol | 3.5.1.24, 3.5.1.74 | cbb:CLD_2374 | -